A KEGG organism pathway
Organism: Tolypothrix sp. PCC 7601 (Prokaryotes > Bacteria > Cyanobacteriota > Tolypothrix)
Genes are placed on KEGG's reference pathway by orthology. The organism may not use every step.
Only part of this genome's gene assignments is listed here.

## Reactions
Obtusifoliol => 4alpha-Methyl-5alpha-ergosta-8,14,24(28)-trien-3beta-ol. Obtusifoliol + 3 [Reduced NADPH---hemoprotein reductase] + 3 Oxygen <=> 4alpha-Methyl-5alpha-ergosta-8,14,24(28)-trien-3beta-ol + Formate + 3 [Oxidized NADPH---hemoprotein reductase] + 4 H2O (R05731, EC 1.14.14.154). Catalysed by sterol 14alpha-demethylase: HG267_25295.
trans,trans-Farnesyl diphosphate => Presqualene diphosphate. 2 trans,trans-Farnesyl diphosphate <=> Diphosphate + Presqualene diphosphate (R00702, EC 2.5.1.21). Catalysed by farnesyl-diphosphate farnesyltransferase: HG267_33630.
Presqualene diphosphate => Squalene. Presqualene diphosphate + NADPH + H+ <=> Diphosphate + Squalene + NADP+ (R02872, EC 2.5.1.21). Catalysed by farnesyl-diphosphate farnesyltransferase: HG267_33630.
Lanosterol => 4,4-Dimethyl-5alpha-cholesta-8,14,24-trien-3beta-ol. Lanosterol + 3 [Reduced NADPH---hemoprotein reductase] + 3 Oxygen <=> 4,4-Dimethyl-5alpha-cholesta-8,14,24-trien-3beta-ol + Formate + 3 [Oxidized NADPH---hemoprotein reductase] + 4 H2O (R05640, EC 1.14.14.154). Catalysed by sterol 14alpha-demethylase: HG267_25295.
Lanosterol => 4,4-Dimethyl-5alpha-cholesta-8,14,24-trien-3beta-ol. Lanosterol + 6 Reduced ferredoxin + 6 H+ + 3 Oxygen <=> 4,4-Dimethyl-5alpha-cholesta-8,14,24-trien-3beta-ol + Formate + 6 Oxidized ferredoxin + 4 H2O (R12323, EC 1.14.15.36). Catalysed by sterol 14alpha-demethylase: HG267_25295.

The pathway described above: Steroid biosynthesis - Tolypothrix sp. PCC 7601
KEGG pathway toi00100
Class: Metabolism > Lipid metabolism
